One subsystem of Model Exported from COBRA Toolbox (emilpaulitz/PCM), a genome-scale metabolic model of an organism or community that the file does not name: 7 reactions and 6 genes.

1. AICAR transformylase, EC 2.1.2.3
   10-Formyltetrahydrofolate + 5-amino-1-(5-phospho-D-ribosyl)imidazole-4-carboxamide -> 5,6,7,8-Tetrahydrofolate + 5-Formamidoimidazole-4-carboxamide ribotide  (chloroplast)
   Genes: ATSah_0_2G35280
   Rhea 22192, 22193; KEGG R04560; MetaNetX MNXR190625

2. PRAM_GAR lygase, EC 6.3.4.13
   Adenosine 5-triphosphate + Glycine + 5-phospho-beta-D-ribosylaminium -> Adenosine 5-diphosphate + Orthophosphate + H+, proton + 5-phosphoribosylglycineamide  (chloroplast)
   Genes: ATSah_0_1G18690
   Rhea 17453, 17454; KEGG R04144; MetaNetX MNXR188698

3. MTHF_nfgar formyltransferase, EC 2.1.2.2
   10-Formyltetrahydrofolate + 5-phosphoribosylglycineamide -> H+, proton + 5,6,7,8-Tetrahydrofolate + 5-phosphoribosyl-formylglycinamide  (chloroplast)
   Genes: ATSah_0_1G37890
   Rhea 15053, 15054; KEGG R04325; MetaNetX MNXR165700

4. FGAM_L-glutamate amido-ligase, EC 6.3.5.3
   H2O, water + Adenosine 5-triphosphate + Glutamine + 5-phosphoribosyl-formylglycinamide -> Adenosine 5-diphosphate + Orthophosphate + Glutamate + H+, proton + 5-phosphoribosyl-N-formyl glycineamidine  (chloroplast)
   Rhea 17129, 17130; KEGG R04463; MetaNetX MNXR165854

5. 2-Formamido-5-phospo-ribosyl acetamide cyclo-ligase, EC 6.3.3.1
   Adenosine 5-triphosphate + 5-phosphoribosyl-N-formyl glycineamidine -> Adenosine 5-diphosphate + Orthophosphate + H+, proton + 5-Aminoimidazole ribonucleotide  (chloroplast)
   Genes: ATSah_0_3G50250
   Rhea 23032, 23033; KEGG R04208; MetaNetX MNXR108734

6. PIMCAR carboxy-lyase, EC 4.1.1.21
   CO2, carbon dioxide + 5-Aminoimidazole ribonucleotide -> H+, proton + 5-amino-1-(5-phosphonato-D-ribosyl)imidazolium-4-carboxylate  (chloroplast)
   Genes: ATSah_0_2G37860
   Rhea 10792, 10793; KEGG R04209; MetaNetX MNXR108735

7. SAICAR synthetase, EC 6.3.2.6
   Adenosine 5-triphosphate + Aspartate + 5-amino-1-(5-phosphonato-D-ribosyl)imidazolium-4-carboxylate -> Adenosine 5-diphosphate + Orthophosphate + 2 H+, proton + (2S)-2-[5-amino-1-(5-O-phosphonato-beta-D-ribosyl)imidazole-4-carboxamido]succinate  (chloroplast)
   Genes: ATSah_0_3G30300
   Rhea 22628, 22629; KEGG R04591; MetaNetX MNXR192576

Subsystem: IMP synthesis